1263006.0 (lanl/friendlyNets): Glycolysis / Gluconeogenesis
Organism: Firmicutes bacterium CAG:170
12 reactions and 15 genes.
The model file names no subsystems; reactions are grouped by the subsystem or pathway that their identifiers have in BiGG, VMH, KEGG or MetaCyc, so a group may be only a fragment of its pathway.

reaction | equation | compartment | EC | gene rule | PMID
rxn00247_c0: ATP:oxaloacetate carboxy-lyase (transphosphorylating;phosphoenolpyruvate-forming) | Oxaloacetate + ATP → CO2 + Phosphoenolpyruvate + ADP | cytosol | 4.1.1.49 | CDB87693.1 | -
rxn02380_c0: beta-D-Glucose 6-phosphate ketol-isomerase | beta-D-Glucose 6-phosphate ⇌ D-fructose-6-phosphate | cytosol | 5.3.1.9 | CDB86899.1 | -
rxn00499_c0: (S)-Lactate:NAD+ oxidoreductase | NAD + L-Lactate ⇌ NADH + Pyruvate + H+ | cytosol | 1.1.1.27 | CDB87408.1 or CDB88065.1 | -
rxn00148_c0: ATP:pyruvate 2-O-phosphotransferase | ATP + Pyruvate → ADP + Phosphoenolpyruvate + H+ | cytosol | 2.7.1.40 | CDB87943.1 | -
rxn01106_c0: 2-Phospho-D-glycerate 2,3-phosphomutase | 2-Phospho-D-glycerate ⇌ 3-Phosphoglycerate | cytosol | 5.4.2.1, 5.4.2.11, 5.4.2.12 | CDB88631.1 | -
rxn01100_c0: ATP:3-phospho-D-glycerate 1-phosphotransferase | 3-Phosphoglycerate + ATP ⇌ ADP + 1,3-Bisphospho-D-glycerate | cytosol | 2.7.2.3 | CDB87946.1 or CDB88350.1 | -
rxn00781_c0: D-Glyceraldehyde-3-phosphate:NAD+ oxidoreductase(phosphorylating) | Glyceraldehyde3-phosphate + NAD + Phosphate ⇌ 1,3-Bisphospho-D-glycerate + NADH + H+ | cytosol | 1.2.1.12, 1.2.1.59 | CDB87947.1 or CDB86754.1 | -
rxn00782_c0: D-Glyceraldehyde-3-phosphate:NADP+ oxidoreductase(phosphorylating) | NADPH + H+ + 1,3-Bisphospho-D-glycerate → NADP + Phosphate + Glyceraldehyde3-phosphate | cytosol | 1.2.1.13, 1.2.1.59 | CDB87947.1 | -
rxn00747_c0: D-glyceraldehyde-3-phosphate aldose-ketose-isomerase | Glyceraldehyde3-phosphate ⇌ Glycerone-phosphate | cytosol | 5.3.1.1 | CDB88349.1 | -
rxn00543_c0: Ethanol:NAD+ oxidoreductase | Ethanol + NAD ⇌ NADH + H+ + Acetaldehyde | cytosol | 1.1.1.1, 1.1.1.71 | CDB88149.1 | -
rxn00506_c0: Acetaldehyde:NAD+ oxidoreductase | H2O + NAD + Acetaldehyde → NADH + Acetate + 2 H+ | cytosol | 1.2.1.3, 1.2.1.5 | CDB87011.1 | -
rxn01171_c0: D-glucose 1-epimerase | D-Glucose ⇌ beta-D-Glucose | cytosol | 5.1.3.3 | CDB87776.1 or CDB88551.1 | -

Genes: CDB87693.1, CDB87943.1, CDB87947.1, CDB86754.1, CDB87011.1, CDB86899.1, CDB87408.1, CDB88065.1, CDB88349.1, CDB87946.1, CDB88350.1, CDB88631.1, CDB88149.1, CDB87776.1, CDB88551.1